# Cardiolipin Biosynthesis CL(10:0/20:1(13Z)/20:1(13Z)/22:1(9Z)) (PW005850)

Organism: Saccharomyces cerevisiae S288C
Source: YMDB

## Proteins
Probable 1-acyl-sn-glycerol-3-phosphate acyltransferase (SLC1, YDL052C, P33333); Glycerol-3-phosphate O-acyltransferase 1 (GPT1, YBL011W, P32784); Glycerol-3-phosphate O-acyltransferase 2 (GPT2, YKR067W, P36148); Lysophospholipid acyltransferase (ALE1, YOR175C, Q08548); CDP-diacylglycerol--glycerol-3-phosphate 3-phosphatidyltransferase (PGS1, YCL004W, P25578); Phosphatidate cytidylyltransferase (CDS1, YBR029C, P38221); Cardiolipin synthase (CRD1, YDL142C, Q07560); Lipase 5 (TGL5, YOR081C, Q12043); Lipase 4 (TGL4, YKR089C, P36165); Phosphatidylglycerophosphatase GEP4, mitochondrial (GEP4, YHR100C, P38812); Taz1p (N1NWI7); Cld1p (N1P9W4); Mitochondrial distribution and morphology protein 35 (MDM35, YKL053C-A, O60200); Mitochondrial distribution and morphology protein 10 (MDM10, YAL010C, P18409); Maintenance of mitochondrial morphology protein 1 (MMM1, YLL006W, P41800); Mitochondrial distribution and morphology protein 34 (MDM34, YGL219C, P53083); Phosphatidate cytidylyltransferase, mitochondrial (TAM41, YGR046W, P53230); Protein UPS1, mitochondrial (UPS1, YLR193C, Q05776); Lysophosphatidic acid:oleoyl-CoA acyltransferase 1 (LOA1, YPR139C, Q06508); Mitochondrial distribution and morphology protein 12 (MDM12, YOL009C, Q92328)

## Metabolites
Coenzyme A; Glycerol 3-phosphate; Pyrophosphate; LPA(16:0/0:0); Cytidine triphosphate; Palmityl-CoA; Dihydroxyacetone phosphate; Cytidine monophosphate; NADPH; NADP; hexadec-2-enoyl-CoA; palmitoyl-CoA; hydron; water; phosphate; PA(16:0/16:1(9Z)); CL(10:0/20:1(13Z)/20:1(13Z)/22:1(9Z)); 1-MLCL(0:0/16:0/16:0/16:0); 2-MLCL(16:0/16:0/16:0/0:0); CDP-DG(10:0/20:1(13Z)); CDP-DG(20:1(13Z)/22:1(9Z)); PA(10:0/20:1(13Z)); PGP(10:0/20:1(13Z)); PG(10:0/20:1(13Z)); Glycerone phosphate

## Reactions of these enzymes among the pathway's metabolites
1. PA(10:0/20:1(13Z)) + Hydrogen Ion + Cytidine triphosphate => Pyrophosphate + CDP-DG(10:0/20:1(13Z)); enzyme: Phosphatidate cytidylyltransferase (CDS1), Phosphatidate cytidylyltransferase, mitochondrial (TAM41)
2. CDP-DG(10:0/20:1(13Z)) + Glycerol 3-phosphate => PGP(10:0/20:1(13Z)) + Hydrogen Ion + Cytidine monophosphate; enzyme: CDP-diacylglycerol--glycerol-3-phosphate 3-phosphatidyltransferase (PGS1)
3. PGP(10:0/20:1(13Z)) + Water => Phosphate + PG(10:0/20:1(13Z)); enzyme: Phosphatidylglycerophosphatase GEP4, mitochondrial (GEP4)
4. PG(10:0/20:1(13Z)) + CDP-DG(20:1(13Z)/22:1(9Z)) => Cytidine monophosphate + Hydrogen Ion + CL(10:0/20:1(13Z)/20:1(13Z)/22:1(9Z)); enzyme: Cardiolipin synthase (CRD1)
5. CL(10:0/20:1(13Z)/20:1(13Z)/22:1(9Z)) => 1-MLCL(0:0/16:0/16:0/16:0); enzyme: Cld1p (N1P9W4)
6. 2-MLCL(16:0/16:0/16:0/0:0) => CL(10:0/20:1(13Z)/20:1(13Z)/22:1(9Z)); enzyme: Taz1p (N1NWI7)